Flavonoid, isoflavonoid, and polyphenol metabolism in Streptococcus agalactiae MRI Z1 213
Subsystem of AGORA2 Streptococcus agalactiae MRI Z1 213, a genome-scale metabolic model of Streptococcus agalactiae MRI Z1 213, version 2.01. It holds 16 reactions and 11 genes.

reaction | equation | compartment | EC | gene rule | PMID
S-Adenosyl-L-methionine:zymosterol C-methyltransferase | S-Adenosyl-L-methionine + zymosterol <=> S-Adenosyl-L-homocysteine + Fecosterol + H+ | cytosol | - | QOR44_RS06450 [WP_000158595.1] or SAG0161_RS120340 | -
S-Adenosyl-L-methionine: Cycloartenol Methyltransferase | S-Adenosyl-L-methionine + Cycloartenol <=> 24-Methylenecycloartanol + S-Adenosyl-L-homocysteine + H+ | cytosol | - | SAG0161_RS120340 or QOR44_RS06450 [WP_000158595.1] | -
S-Adenosyl-L-methionine:5,7,4-trihydroxyflavone 4-O-methyltransferase | S-Adenosyl-L-methionine + Apigenin <=> Acacetin + S-Adenosyl-L-homocysteine + H+ | cytosol | - | QOR44_RS08515 [WP_000244922.1] or SAG0161_RS121895 | -
hydroxycinnamoyl-CoA:anthocyanidin 3,5-diglucoside 5-O-glucoside-6-O-hydroxycinnamoyltransferase | Caffeoyl-CoA + Pelargonidin 3,5-di-beta-D-glucoside <=> CoA + H+ + Pelargonidin 3-glucoside 5-caffeoylglucoside | cytosol | - | SAG0161_RS117580 | -
hydroxycinnamoyl-CoA:anthocyanidin 3,5-diglucoside 5-O-glucoside-6-O-hydroxycinnamoyltransferase | Caffeoyl-CoA + Delphinidin 3,5-diglucoside <=> CoA + Delphinidin 3-glucoside 5-caffoyl-glucoside + H+ | cytosol | - | SAG0161_RS117580 | -
hydroxycinnamoyl-CoA:anthocyanidin 3,5-diglucoside 5-O-glucoside-6-O-hydroxycinnamoyltransferase | 4-coumaroyl-CoA(4-) + Pelargonidin 3,5-di-beta-D-glucoside <=> Pelargonidin 3-O-beta-D-glucoside 5-O-(6-coumaroyl-beta-D-glucoside) + CoA | cytosol | - | SAG0161_RS117580 | -
hydroxycinnamoyl-CoA:anthocyanidin 3,5-diglucoside 5-O-glucoside-6-O-hydroxycinnamoyltransferase | 4-coumaroyl-CoA(4-) + Delphinidin 3,5-diglucoside <=> Delphinidin 3-O-beta-D-glucoside 5-O-(6-coumaroyl-beta-D-glucoside) + CoA | cytosol | - | SAG0161_RS117580 | -
hydroxycinnamoyl-CoA:anthocyanidin 3,5-diglucoside 5-O-glucoside-6-O-hydroxycinnamoyltransferase | Caffeoyl-CoA + Cyanin <=> Cyanidin 3-glucoside 5-caffeoylglucoside + CoA + H+ | cytosol | - | SAG0161_RS117580 | -
hydroxycinnamoyl-CoA:anthocyanidin 3,5-diglucoside 5-O-glucoside-6-O-hydroxycinnamoyltransferase | 4-coumaroyl-CoA(4-) + Cyanin <=> Cyanidin 3-O-beta-D-glucoside 5-O-(6-coumaroyl-beta-D-glucoside) + CoA | cytosol | - | SAG0161_RS117580 | -
(R)-mandelate:NAD+ 2-oxidoreductase | NAD+ + (R)-Mandelate <=> Benzoylformate + H+ + NADH | cytosol | - | WP_000542446.1 or SAG0161_RS116925 | -
(R)-(+)-Citronellal:NAD+ Oxidoreductase | H2O + NAD+ + (R)-(+)-Citronellal <=> Citronellate + 2 H+ + NADH | cytosol | - | WP_000542446.1 or SAG0161_RS116925 | -
(S)-(-)-Citronellal:NAD+ Oxidoreductase | H2O + NAD+ + (S)-3,7-Dimethyloct-6-enal <=> Citronellate + 2 H+ + NADH | cytosol | - | SAG0161_RS116925 or WP_000542446.1 | -
thiomorpholine-3-carboxylate:NADP+ 5,6-oxidoreductase | NADP+ + Thiomorpholine 3-carboxylate <=> 3,4-Dehydrothiomorpholine-3-carboxylate + H+ + NADPH | cytosol | - | WP_000673633.1 | -
thiomorpholine-3-carboxylate:NAD+ 5,6-oxidoreductase | NAD+ + Thiomorpholine 3-carboxylate <=> 3,4-Dehydrothiomorpholine-3-carboxylate + H+ + NADH | cytosol | - | WP_000673633.1 | -
violaxanthin-neoxanthin isomerase (epoxide-opening) | Violaxanthin <=> Neoxanthin | cytosol | - | WP_000675284.1 or SAG0161_RS114045 or WP_000049272.1 | -
violaxanthin-neoxanthin isomerase (epoxide-opening) | 9-cis-Neoxanthin <=> 9-cis-Violaxanthin | cytosol | - | WP_000675284.1 or SAG0161_RS114045 or WP_000049272.1 | -

Genes: QOR44_RS06450, SAG0161_RS120340, SAG0161_RS117580, WP_000542446.1, SAG0161_RS116925, QOR44_RS08515, SAG0161_RS121895, WP_000673633.1, WP_000675284.1, SAG0161_RS114045, WP_000049272.1